AGORA2 Helicobacter pylori R036d: Glutathione metabolism
Organism: Helicobacter pylori R036d
8 reactions and 5 genes.
Reactions are grouped by the subsystem they have in other AGORA2 strains.

- L-3-Cyanoalanine + L-glutamate + proton ⇌ gamma-Glutamyl-beta-cyanoalanine + Water in the cytoplasm. (5-Glutamyl)-peptide:amino-acid 5-glutamyltransferase (EC 2.3.2.2), encoded by OUI_RS07855.
- L-3-Cyanoalanine + L-glutamate + 2 proton → gamma-Glutamyl-3-aminopropiononitrile + Carbon dioxide + Water in the cytoplasm. (5-Glutamyl)-peptide:amino-acid 5-glutamyltransferase (EC 2.3.2.2), encoded by OUI_RS07855.
- L-cysteinylglycine + Water → L-cysteine + Glycine in the cytoplasm. Alanyl Aminopeptidase (Cys-Gly) (EC 3.4.11.1, 3.4.11.2, 3.4.11.23, 3.4.13.-, 3.4.13.18), encoded by OUI_RS08800 or OUI_RS05620.
- ATP + L-cysteine + L-glutamate → ADP + gamma-L-Glutamyl-L-cysteine + proton + hydrogenphosphate in the cytoplasm. Gamma-Glutamylcysteine Synthetase (EC 6.3.2.2), no gene assigned.
- ATP + gamma-L-Glutamyl-L-cysteine + Glycine → ADP + Reduced glutathione + proton + hydrogenphosphate in the cytoplasm. Glutathione Synthetase (EC 6.3.2.3), no gene assigned.
- (gamma-Glutamylcysteine)n-glycine + Reduced glutathione ⇌ [Glu(-Cys)]n+1-Gly + Glycine in the cytoplasm. Glutathione:poly(4-glutamyl-cysteinyl)glycine 4-glutamylcysteinyltransferase, encoded by WP_001254481.1.
- L-cysteinylglycine + L-glutamate → Reduced glutathione + Water in the cytoplasm. Gamma-glutamyltransferase (EC 2.3.2.2), encoded by OUI_RS07855.
- N1,N8-Bis(glutathionyl)spermidine + Hydroperoxide ⇌ Water + ROH + Trypanothione disulfide in the cytoplasm. trypanothione:hydroperoxide oxidoreductase, encoded by WP_000412952.1.

Genes: OUI_RS07855, OUI_RS08800, OUI_RS05620, WP_001254481.1, WP_000412952.1